A KEGG organism pathway
Organism: Staphylococcus aureus subsp. aureus JKD6008 (MRSA/VISA) (Prokaryotes > Bacteria > Bacilli > Staphylococcus)
Genes are placed on KEGG's reference pathway by orthology. The organism may not use every step.

[Reaction sequence 1]
1) UDP-N-acetyl-alpha-D-glucosamine => UDP-2-acetamido-2,6-dideoxy-beta-L-arabino-hexos-4-ulose. UDP-N-acetyl-alpha-D-glucosamine <=> UDP-2-acetamido-2,6-dideoxy-beta-L-arabino-hexos-4-ulose + H2O (R09697, EC 4.2.1.115). Catalysed by UDP-N-acetylglucosamine 4,6-dehydratase: cap5E (SAA6008_00131).
2) UDP-2-acetamido-2,6-dideoxy-beta-L-arabino-hexos-4-ulose <=> UDP-2-acetamido-2,6-dideoxy-beta-L-lyxo-4-hexulose (R12553, EC 1.1.1.367). Catalysed by UDP-2-acetamido-2,6-beta-L-arabino-hexul-4-ose reductase: cap5F (SAA6008_00132).
3) UDP-2-acetamido-2,6-dideoxy-beta-L-lyxo-4-hexulose => UDP-2-acetamido-2,6-dideoxy-beta-L-talose. UDP-2-acetamido-2,6-dideoxy-beta-L-lyxo-4-hexulose + NADPH + H+ <=> UDP-2-acetamido-2,6-dideoxy-beta-L-talose + NADP+ (R12552, EC 1.1.1.367). Catalysed by UDP-2-acetamido-2,6-beta-L-arabino-hexul-4-ose reductase: cap5F.
4) UDP-2-acetamido-2,6-dideoxy-beta-L-talose <=> UDP-N-acetyl-beta-L-fucosamine (R10676, EC 5.1.3.28). Catalysed by UDP-N-acetyl-L-fucosamine synthase: cap5G (SAA6008_00133).

[Reaction sequence 2]
1) UDP-N-acetyl-alpha-D-glucosamine <=> UDP-N-acetyl-D-mannosamine (R00420, EC 5.1.3.14). Catalysed by UDP-N-acetylglucosamine 2-epimerase (non-hydrolysing): cap5P (SAA6008_00142), mnaA (SAA6008_02149).
2) UDP-N-acetyl-D-mannosamine => UDP-N-acetyl-D-mannosaminouronate. UDP-N-acetyl-D-mannosamine + 2 NAD+ + H2O <=> UDP-N-acetyl-D-mannosaminouronate + 2 NADH + 2 H+ (R03317, EC 1.1.1.336). Catalysed by UDP-N-acetyl-D-mannosaminuronic acid dehydrogenase: cap5O (SAA6008_00141).

[Further reactions]
- UDP-N-acetyl-alpha-D-glucosamine => UDP-2-acetamido-4-dehydro-2,6-dideoxyglucose. UDP-N-acetyl-alpha-D-glucosamine <=> UDP-2-acetamido-4-dehydro-2,6-dideoxyglucose + H2O (R10266, EC 4.2.1.135). Catalysed by UDP-N-acetylglucosamine 4,6-dehydratase: cap5D (SAA6008_00130).
- N-Acetylneuraminate => N-Acetyl-D-mannosamine. N-Acetylneuraminate <=> N-Acetyl-D-mannosamine + Pyruvate (R01811, EC 4.1.3.3). Catalysed by N-acetylneuraminate lyase: nanA (SAA6008_00291).
- D-Glucose 1-phosphate <=> UDP-glucose. UTP + D-Glucose 1-phosphate <=> Diphosphate + UDP-glucose (R00289, EC 2.7.7.9). Catalysed by UTP--glucose-1-phosphate uridylyltransferase: gtaB (SAA6008_02535).
- N-Acetyl-alpha-D-glucosamine 1-phosphate => UDP-N-acetyl-alpha-D-glucosamine. UTP + N-Acetyl-alpha-D-glucosamine 1-phosphate <=> Diphosphate + UDP-N-acetyl-alpha-D-glucosamine (R00416, EC 2.7.7.23). Catalysed by bifunctional UDP-N-acetylglucosamine pyrophosphorylase / glucosamine-1-phosphate N-acetyltransferase: gcaD (SAA6008_00504).

Name of this pathway: O-Antigen nucleotide sugar biosynthesis - Staphylococcus aureus subsp. aureus JKD6008 (MRSA/VISA)
KEGG pathway suk00541
Class: Metabolism > Glycan biosynthesis and metabolism

[Modules complete in this genome]
- UDP-L-FucNAc biosynthesis, UDP-GlcNAc => UDP-L-FucNAc (M00923)
- UDP-ManNAcA biosynthesis, UDP-GlcNAc => UDP-ManNAcA (M01014)
